Cardiolipin Biosynthesis CL(18:2(9Z,12Z)/20:2(11Z,14Z)/20:5(5Z,8Z,11Z,14Z,17Z)/22:6(4Z,7Z,10Z,13Z,16Z,19Z)) (SMP0658031)

Organism: Rattus norvegicus
Category: Metabolite Pathway / Metabolic

Description
Cardiolipin (CL) is an important component of the inner mitochondrial membrane where it constitutes about 20% of the total lipid composition. It is essential for the optimal function of numerous enzymes that are involved in mitochondrial energy metabolism (Wikipedia). Cardiolipin biosynthesis occurs mainly in the mitochondria, but there also exists an alternative synthesis route for CDP-diacylglycerol that takes place in the endoplasmic reticulum. This second route may supplement this pathway. All membrane-localized enzymes are coloured dark green in the image. First, dihydroxyacetone phosphate (or glycerone phosphate) from glycolysis is used by the cytosolic enzyme glycerol-3-phosphate dehydrogenase [NAD(+)] to synthesize sn-glycerol 3-phosphate. Second, the mitochondrial outer membrane enzyme glycerol-3-phosphate acyltransferase esterifies an acyl-group to the sn-1 position of sn-glycerol 3-phosphate to form 1-acyl-sn-glycerol 3-phosphate (lysophosphatidic acid or LPA). Third, the enzyme 1-acyl-sn-glycerol-3-phosphate acyltransferase converts LPA into phosphatidic acid (PA or 1,2-diacyl-sn-glycerol 3-phosphate) by esterifying an acyl-group to the sn-2 position of the glycerol backbone. PA is then transferred to the inner mitochondrial membrane to continue cardiolipin synthesis. Fourth, magnesium-dependent phosphatidate cytidylyltransferase catalyzes the conversion of PA into CDP-diacylglycerol. Fifth, CDP-diacylglycerol--glycerol-3-phosphate 3-phosphatidyltransferase synthesizes phosphatidylglycerophosphate (PGP). Sixth, phosphatidylglycerophosphatase and protein-tyrosine phosphatase dephosphorylates PGP to form phosphatidylglycerol (PG). Last, cardiolipin synthase catalyzes the synthesis of cardiolipin by transferring a phosphatidyl group from a second CDP-diacylglycerol to PG. It requires a divalent metal cation cofactor.

References
PMID 15057822, PMID 22673903, PMID 15489334, PMID 15632090